Gut microbiome atlas model msp_0368c: Styrene degradation
Organism: Aeromonas veronii (metagenomic species pangenome msp_0368c)
3 reactions.
The model file names no subsystems; reactions are grouped by the subsystem or pathway that their identifiers have in BiGG, VMH, KEGG or MetaCyc, so a group may be only a fragment of its pathway.

reaction | equation | compartment | EC | gene rule | PMID
rxn03663: 2-Hydroxy-6-oxoocta-2,4,7-trienoate formylhydrolase | H2O + 2-Hydroxy-6-oxoocta-2,4,7-trienoate -> H+ + Acrylate + Oxopent-4-enoate | cytosol | 3.7.1.9 | - | -
rxn03839: AMID5 | H2O + Acrylamide -> NH3 + Acrylate | cytosol | 3.5.1.4 | - | -
rxn07645: phenylacetonitrile aminohydrolase | NH3 + PACT -> 2 H2O + H+ + Benzyl cyanide | cytosol | 3.5.5.1 | - | -